One subsystem of AGORA2 Prevotella veroralis DSM 19559, a genome-scale metabolic model of Prevotella veroralis DSM 19559, version 2.01: 8 reactions and 10 genes.
Reactions are grouped by the subsystem they have in other AGORA2 strains.

reaction | equation | compartment | EC | gene rule | PMID
Acetoacetyl Coenzyme A:Acetate Coa-Transferase | Acetoacetate + ATP + CoA => Acetoacetyl-CoA + AMP + Diphosphate | cytoplasm | 6.2.1.16 | unknown gene and (g.29670.CDS.1681 or g.29670.CDS.1980 or g.29670.CDS.1640 or g.29670.CDS.190) | -
2-Methylisocitrate Dehydratase | (Z)-but-2-ene-1,2,3-tricarboxylate + H2O <=> (2S,3R)-3-hydroxybutane-1,2,3-tricarboxylate | cytoplasm | 4.2.1.99 | g.29670.CDS.2194 | -
3-Oxopropanoate:NADP+ oxidoreductase (decarboxylating, CoA-acetylating) | CoA + 3-oxopropanoate + NADP+ <=> H+ + Malonyl-CoA + NADPH | cytoplasm | - | g.29670.CDS.381 | -
Malonyl CoA pyruvate carboxytransferase | Malonyl-CoA + Pyruvate <=> Acetyl-CoA + Oxaloacetate | cytoplasm | - | g.29670.CDS.1221 | -
S 2 Methyl 3 oxopropanoyl CoA pyruvate carboxyltransferase | (S)-methylmalonyl-CoA(5-) + Pyruvate <=> Oxaloacetate + Propanoyl-CoA | cytoplasm | - | g.29670.CDS.1221 | -
Phosphate acetyltransferase | phosphate + Propanoyl-CoA => CoA + Propanoyl phosphate | cytoplasm | 2.3.1.8 | g.29670.CDS.790 | -
Propionate kinase | ADP + Propanoyl phosphate <=> ATP + Propionate | cytoplasm | 2.7.2.1 | g.29670.CDS.900 | -
2-Oxobutanoate formate lyase | 2-Oxobutanoate + CoA => Formate + Propanoyl-CoA | cytoplasm | 2.3.1.54 | g.29670.CDS.1801 | -

Subsystem: Propanoate metabolism